# 2-Oxocarboxylic acid metabolism - Coxiella burnetii RSA 493
KEGG pathway cbu01210
Organism: Coxiella burnetii RSA 493 (Prokaryotes > Bacteria > other Gammaproteobacteria > Coxiella)
Derived from the reference map by orthology, which does not show that the pathway is active here.
Class: Pathway map

2-Oxocarboxylic acids, also called 2-oxo acids and alpha-keto acids, are the most elementary set of metabolites that includes pyruvate (2-oxopropanoate), 2-oxobutanoate, oxaloacetate (2-oxosuccinate) and 2-oxoglutarate. This diagram illustrates the architecture of chain extension and modification reaction modules for 2-oxocarboxylic acids. The chain extension module RM001 is a tricarboxylic pathway where acetyl-CoA derived carbon is used to extend the chain length by one. The chain modification modules RM002 (including RM032) and RM033, together with a reductive amination step (RC00006 or RC00036), generate basic and branched-chain amino acids, respectively. The modification module RM030 is used in the biosynthesis of glucosinolates, a class of plant secondary metabolites, for conversion to oxime followed by addition of thio-glucose moiety. Furthermore, the chain extension from 2-oxoadipate to 2-oxosuberate is followed by coenzyme B biosynthesis in methonogenic archaea.

Citrate cycle, first carbon oxidation, oxaloacetate => 2-oxoglutarate (module M00010, complete in this genome)
Step 1: Oxaloacetate + Acetyl-CoA => Citrate. Citrate + CoA <=> Acetyl-CoA + H2O + Oxaloacetate (R00351, EC 2.3.3.1, 2.3.3.5). Catalysed by citrate synthase: gltA (CBU_1410); 2-methylcitrate synthase: prpC (CBU_0772).
Step 2: Citrate => Isocitrate. Citrate <=> cis-Aconitate + H2O (R01325, EC 4.2.1.3). Catalysed by aconitate hydratase: acnA (CBU_1720). Then: Isocitrate <=> cis-Aconitate + H2O (R01900, EC 4.2.1.3). Catalysed by aconitate hydratase: acnA. Alternatively: Citrate <=> Isocitrate (R01324, EC 4.2.1.3). Catalysed by aconitate hydratase: acnA.
Step 3: Isocitrate => 2-Oxoglutarate. Isocitrate + NADP+ <=> Oxalosuccinate + NADPH + H+ (R01899, EC 1.1.1.42). Catalysed by isocitrate dehydrogenase: icd (CBU_1200). Then: Oxalosuccinate <=> 2-Oxoglutarate + CO2 (R00268, EC 1.1.1.42). Catalysed by isocitrate dehydrogenase: icd. Alternatively: Isocitrate + NADP+ <=> 2-Oxoglutarate + CO2 + NADPH + H+ (R00267, EC 1.1.1.42). Catalysed by isocitrate dehydrogenase: icd.

Further reactions
  3-Methyl-2-oxobutanoic acid <=> L-Valine. L-Valine + 2-Oxoglutarate <=> 3-Methyl-2-oxobutanoic acid + L-Glutamate (R01214, EC 2.6.1.42). Catalysed by branched-chain amino acid aminotransferase: CBU_0418.
  (S)-3-Methyl-2-oxopentanoic acid <=> L-Isoleucine. L-Isoleucine + 2-Oxoglutarate <=> (S)-3-Methyl-2-oxopentanoic acid + L-Glutamate (R02199, EC 2.6.1.42). Catalysed by branched-chain amino acid aminotransferase: CBU_0418.
  L-Aspartate => 4-Phospho-L-aspartate. ATP + L-Aspartate <=> ADP + 4-Phospho-L-aspartate (R00480, EC 2.7.2.4). Catalysed by aspartate kinase: CBU_1051.
  4-Phospho-L-aspartate => L-Aspartate 4-semialdehyde. L-Aspartate 4-semialdehyde + Orthophosphate + NADP+ <=> 4-Phospho-L-aspartate + NADPH + H+ (R02291, EC 1.2.1.11). Catalysed by aspartate-semialdehyde dehydrogenase: asd (CBU_0875).
  Links 2-Oxoglutarate + L-Phenylalanine and L-Glutamate + Phenylpyruvate. L-Phenylalanine + 2-Oxoglutarate <=> Phenylpyruvate + L-Glutamate (R00694, EC 2.6.1.1). Catalysed by aspartate aminotransferase: aspB (CBU_0517).
  Links 2-Oxoglutarate + L-Tyrosine and L-Glutamate + 3-(4-Hydroxyphenyl)pyruvate. L-Tyrosine + 2-Oxoglutarate <=> 3-(4-Hydroxyphenyl)pyruvate + L-Glutamate (R00734, EC 2.6.1.1). Catalysed by aspartate aminotransferase: aspB.
  2-Oxoglutarate => Succinyl-CoA. 2-Oxoglutarate + CoA + NAD+ <=> Succinyl-CoA + CO2 + NADH + H+ (R08549, EC 1.2.1.105). Catalysed by 2-oxoglutarate dehydrogenase E1 component: sucA (CBU_1399); dihydrolipoyl dehydrogenase: lpdA (CBU_0463); 2-oxoglutarate dehydrogenase E2 component (dihydrolipoamide succinyltransferase): sucB (CBU_1398).
  2-Oxoadipate => Glutaryl-CoA. 2-Oxoadipate + CoA + NAD+ <=> Glutaryl-CoA + CO2 + NADH + H+ (R01933, EC 1.2.1.-). Catalysed by dihydrolipoyl dehydrogenase: lpdA; 2-oxoglutarate dehydrogenase E2 component (dihydrolipoamide succinyltransferase): sucB.
  Pyruvate => Acetyl-CoA. Pyruvate + CoA + NAD+ <=> Acetyl-CoA + CO2 + NADH + H+ (R00209, EC 1.2.1.104). Catalysed by pyruvate dehydrogenase E1 component subunit beta: CBU_0686; pyruvate dehydrogenase E1 component: pdhA (CBU_0461); dihydrolipoyl dehydrogenase: lpdA; pyruvate dehydrogenase E2 component (dihydrolipoyllysine-residue acetyltransferase): pdhC (CBU_0462).
  (S)-2-Acetolactate => (R)-Acetoin. (S)-2-Acetolactate <=> (R)-Acetoin + CO2 (R02948, EC 4.1.1.5). Catalysed by acetolactate decarboxylase: aldC (CBU_1097).
  3-Methyl-2-oxobutanoic acid => 2-Methylpropanoyl-CoA. 3-Methyl-2-oxobutanoic acid + CoA + NAD+ <=> 2-Methylpropanoyl-CoA + CO2 + NADH + H+ (R01210, EC 1.2.1.25). Catalysed by 2-oxoisovalerate dehydrogenase E1 component subunit alpha: CBU_0640; 2-oxoisovalerate dehydrogenase E1 component subunit beta: CBU_0639; dihydrolipoyl dehydrogenase: lpdA; 2-oxoisovalerate dehydrogenase E2 component (dihydrolipoyl transacylase): CBU_0638.
  2-Oxobutanoate <=> (S)-2-Aminobutanoate. (S)-2-Aminobutanoate + 2-Oxoglutarate <=> 2-Oxobutanoate + L-Glutamate (R10991, EC 2.6.1.42). Catalysed by branched-chain amino acid aminotransferase: CBU_0418.
  (S)-3-Methyl-2-oxopentanoic acid => (S)-2-Methylbutanoyl-CoA. (S)-3-Methyl-2-oxopentanoic acid + CoA + NAD+ <=> (S)-2-Methylbutanoyl-CoA + CO2 + NADH + H+ (R03171, EC 1.2.1.25). Catalysed by 2-oxoisovalerate dehydrogenase E1 component subunit alpha: CBU_0640; 2-oxoisovalerate dehydrogenase E1 component subunit beta: CBU_0639; dihydrolipoyl dehydrogenase: lpdA; 2-oxoisovalerate dehydrogenase E2 component (dihydrolipoyl transacylase): CBU_0638.
  Oxaloacetate <=> L-Aspartate. L-Aspartate + 2-Oxoglutarate <=> Oxaloacetate + L-Glutamate (R00355, EC 2.6.1.1). Catalysed by aspartate aminotransferase: aspB.
  4-Methyl-2-oxopentanoate <=> L-Leucine. L-Leucine + 2-Oxoglutarate <=> 4-Methyl-2-oxopentanoate + L-Glutamate (R01090, EC 2.6.1.42). Catalysed by branched-chain amino acid aminotransferase: CBU_0418.
  4-Methyl-2-oxopentanoate => 3-Methylbutanoyl-CoA. 4-Methyl-2-oxopentanoate + CoA + NAD+ <=> 3-Methylbutanoyl-CoA + CO2 + NADH + H+ (R01651, EC 1.2.1.25). Catalysed by 2-oxoisovalerate dehydrogenase E1 component subunit alpha: CBU_0640; 2-oxoisovalerate dehydrogenase E1 component subunit beta: CBU_0639; dihydrolipoyl dehydrogenase: lpdA; 2-oxoisovalerate dehydrogenase E2 component (dihydrolipoyl transacylase): CBU_0638.
  Links 2-Oxo-5-methylthiopentanoic acid and Homomethionine. 2-Oxo-5-methylthiopentanoic acid + L-Amino acid <=> Homomethionine + 2-Oxo acid (R08622, EC 2.6.1.-). Catalysed by branched-chain amino acid aminotransferase: CBU_0418.
  Links 2-Oxo-6-methylthiohexanoic acid and Dihomomethionine. 2-Oxo-6-methylthiohexanoic acid + L-Amino acid <=> Dihomomethionine + 2-Oxo acid (R08626, EC 2.6.1.-). Catalysed by branched-chain amino acid aminotransferase: CBU_0418.

Modules complete in this genome
  Citrate cycle, first carbon oxidation, oxaloacetate => 2-oxoglutarate (M00010)
  Citrate cycle, second carbon oxidation, 2-oxoglutarate => oxaloacetate (M00011)
  Pyruvate oxidation, pyruvate => acetyl-CoA (M00307)
